One subsystem of metacyc_16_0_correct_with_REVERSE (sthiele/pyasp), a genome-scale metabolic model of an organism or community that the file does not name: 12 reactions.
The model file names no subsystems; reactions are grouped by the subsystem or pathway that their identifiers have in BiGG, VMH, KEGG or MetaCyc, so a group may be only a fragment of its pathway.

1. S-Adenosyl-L-methionine:methylethanolamine phosphate
   N-methylethanolamine phosphate: C3H9NO4P + S-adenosyl-L-methionine: C15H23N6O5S => H+: H + N-dimethylethanolamine phosphate: C4H11NO4P + S-adenosyl-L-homocysteine: C14H20N6O5S  (CCO-CYTOSOL)

2. S-Adenosyl-L-methionine:phosphodimethylethanolamine
   N-dimethylethanolamine phosphate: C4H11NO4P + S-adenosyl-L-methionine: C15H23N6O5S => H+: H + phosphoryl-choline: C5H13NO4P + S-adenosyl-L-homocysteine: C14H20N6O5S  (CCO-CYTOSOL)

3. RXN4FS-3
   H+: H + N-dimethylethanolamine phosphate: C4H11NO4P + CTP: C9H12N3O14P3 => CDP-N-dimethylethanolamine: C13H23N4O11P2 + diphosphate: HO7P2  (CCO-CYTOSOL)

4. RXN4FS-4
   CDP-N-dimethylethanolamine: C13H23N4O11P2 + a 1,2-diacylglycerol: => a phosphatidyl-N-dimethylethanolamine: + CMP: C9H12N3O8P + H+: H  (CCO-CYTOSOL)

5. CDPcholine:1,2-diacylglycerol cholinephosphotransferase
   a 1,2-diacylglycerol: [CCO-OUT] + CDP-choline: C14H25N4O11P2 [CCO-OUT] <=> a phosphatidylcholine: [CCO-CYTOSOL] + CMP: C9H12N3O8P [CCO-CYTOSOL] + H+: H [CCO-CYTOSOL]

6. RXN-5641
   H+: H + L-serine: C3H7NO3 => ethanolamine: C2H8NO + CO2: CO2  (CCO-CYTOSOL)

7. ATP:ethanolamine O-phosphotransferase
   ethanolamine: C2H8NO + ATP: C10H12N5O13P3 => H+: H + phosphoryl-ethanolamine: C2H7NO4P + ADP: C10H12N5O10P2  (CCO-CYTOSOL)

8. L-1-phosphatidylethanolamine:L-serine phosphatidyltransferase
   an L-1-phosphatidyl-ethanolamine: + L-serine: C3H7NO3 <=> an L-1-phosphatidylserine: + ethanolamine: C2H8NO  (CCO-CYTOSOL)

9. phosphatidyl-N-dimethylethanolamine N-methyltransferase
   a phosphatidyl-N-dimethylethanolamine: + S-adenosyl-L-methionine: C15H23N6O5S => a phosphatidylcholine: + S-adenosyl-L-homocysteine: C14H20N6O5S + H+: H  (CCO-CYTOSOL)

10. ATP:choline phosphotransferase
   choline: C5H14NO + ATP: C10H12N5O13P3 => H+: H + phosphoryl-choline: C5H13NO4P + ADP: C10H12N5O10P2  (CCO-CYTOSOL)

11. CDP-ethanolamine:1,2-diacyl-sn-glycerol ethanolaminephosphotransferase
   a 1,2-diacylglycerol: [CCO-OUT] + CDP-ethanolamine: C11H19N4O11P2 [CCO-OUT] => an L-1-phosphatidyl-ethanolamine: [CCO-OUT] + CMP: C9H12N3O8P [CCO-OUT] + H+: H [CCO-CYTOSOL]

12. RXN4FS-1
   CDP-N-methylethanolamine: C12H21N4O11P2 + a 1,2-diacylglycerol: => a phosphatidyl-N-methylethanolamine: + CMP: C9H12N3O8P + H+: H  (CCO-CYTOSOL)

Subsystem: superpathway of phospholipid biosynthesis II (plants)